One subsystem of Fischerella-sp-NIES-3754 (paromita98/RECONSTRUCTION-OF-GENOME-SCALE-METABOLIC-MODEL), a genome-scale metabolic model of an organism or community that the file does not name: 5 reactions and 1 gene.

1. 3-cis-Dodecenoyl-CoA delta3-cis-delta2-trans-isomerase, EC 5.3.3.8
   (3Z)-Dodecenoyl-CoA <-> H+ + (2E)-Dodecenoyl-CoA  (cytosol)
   Genes: NZ_AP017305_1_1970422_1968056

2. cis,cis-3,6-Dodecadienoyl-CoA delta3-cis-delta2-trans-isomerase, EC 5.3.3.8
   cis,cis-3,6-Dodecadienoyl-CoA <-> trans,cis-Lauro-2,6-dienoyl-CoA  (cytosol)
   Genes: NZ_AP017305_1_1970422_1968056

3. hexadecenoyl-coa cis-trans isomerization, EC 5.3.3.8
   Hexadecenoyl-CoA -> H+ + (2E)-Hexadecenoyl-CoA  (cytosol)
   Genes: NZ_AP017305_1_1970422_1968056

4. Octadecenoyl-coa cis-trans isomerization, EC 5.3.3.8
   Octadecenoyl-CoA -> (2E)-Octadecenoyl-CoA  (cytosol)
   Genes: NZ_AP017305_1_1970422_1968056

5. tetradecenoyl-coa cis-trans isomerization, EC 5.3.3.8
   Tetradecenoyl-CoA -> H+ + (2E)-Tetradecenoyl-CoA  (cytosol)
   Genes: NZ_AP017305_1_1970422_1968056

Subsystem: oleate beta-oxidation (thioesterase-dependent, yeast)